Cardiolipin Biosynthesis CL(i-14:0/22:0/i-22:0/23:0) (SMP0339816, PW345554)

Organism: Mus musculus
Category: Metabolite Pathway / Metabolic
Propagated by homology from PW255158

Summary
Cardiolipin (CL) is an important component of the inner mitochondrial membrane where it constitutes about 20% of the total lipid composition. It is essential for the optimal function of numerous enzymes that are involved in mitochondrial energy metabolism (Wikipedia). Cardiolipin biosynthesis occurs mainly in the mitochondria, but there also exists an alternative synthesis route for CDP-diacylglycerol that takes place in the endoplasmic reticulum. This second route may supplement this pathway. All membrane-localized enzymes are coloured dark green in the image. First, dihydroxyacetone phosphate (or glycerone phosphate) from glycolysis is used by the cytosolic enzyme glycerol-3-phosphate dehydrogenase [NAD(+)] to synthesize sn-glycerol 3-phosphate. Second, the mitochondrial outer membrane enzyme glycerol-3-phosphate acyltransferase esterifies an acyl-group to the sn-1 position of sn-glycerol 3-phosphate to form 1-acyl-sn-glycerol 3-phosphate (lysophosphatidic acid or LPA). Third, the enzyme 1-acyl-sn-glycerol-3-phosphate acyltransferase converts LPA into phosphatidic acid (PA or 1,2-diacyl-sn-glycerol 3-phosphate) by esterifying an acyl-group to the sn-2 position of the glycerol backbone. PA is then transferred to the inner mitochondrial membrane to continue cardiolipin synthesis. Fourth, magnesium-dependent phosphatidate cytidylyltransferase catalyzes the conversion of PA into CDP-diacylglycerol. Fifth, CDP-diacylglycerol--glycerol-3-phosphate 3-phosphatidyltransferase synthesizes phosphatidylglycerophosphate (PGP). Sixth, phosphatidylglycerophosphatase and protein-tyrosine phosphatase dephosphorylates PGP to form phosphatidylglycerol (PG). Last, cardiolipin synthase catalyzes the synthesis of cardiolipin by transferring a phosphatidyl group from a second CDP-diacylglycerol to PG. It requires a divalent metal cation cofactor.

Reactions among these elements
1. Dihydroxyacetone phosphate + NADH => Glycerol 3-phosphate + NAD; enzyme: Glycerol-3-phosphate dehydrogenase [NAD(+)], cytoplasmic (Gpd1)
2. Isotetradecanoyl-CoA + Glycerol 3-phosphate => Coenzyme A + LysoPA(i-14:0/0:0); enzyme: Glycerol-3-phosphate acyltransferase

Proteins
Glycerol-3-phosphate dehydrogenase [NAD(+)], cytoplasmic (Gpd1, P13707); Glycerol-3-phosphate dehydrogenase [NAD(+)], cytoplasmic (Gpd1, Q5DTS5); 1-Acyl-sn-glycerol-3-phosphate acyltransferase epsilon (Agpat5, Q9D1E8); 1-acyl-sn-glycerol-3-phosphate acyltransferase epsilon (Agpat5, Q8CGN6); Phosphatidate cytidylyltransferase 2 (Cds2, Q99L43); Phosphatidate cytidylyltransferase 2 (Cds2, Q6NSU1); CDP-diacylglycerol--glycerol-3-phosphate 3-phosphatidyltransferase, mitochondrial (Pgs1, Q8BHF7); CDP-diacylglycerol--glycerol-3-phosphate 3-phosphatidyltransferase, mitochondrial (Pgs1, Q8R4R7); Phosphatidylglycerophosphatase and protein-tyrosine phosphatase 1 (Ptpmt1, Q66GT5); Phosphatidylglycerophosphatase and protein-tyrosine phosphatase 1 (Ptpmt1, Q9D622); Glycerol-3-phosphate acyltransferase; Cardiolipin synthase

Genes in the diagram
Gpam, Crls1

Metabolites
Coenzyme A; Cytidine monophosphate; Cytidine triphosphate; Dihydroxyacetone phosphate; Docosanoyl-CoA; Glycerol 3-phosphate; Hydrogen Ion; Isotetradecanoyl-CoA; LysoPA(i-14:0/0:0); NAD; NADH; PG(16:0/16:0); Phosphate; Pyrophosphate; Water

References
PMID 3027100, PMID 3755721, PMID 3015943, PMID 1721057, PMID 16682971, PMID 16141072